One subsystem of AGORA2 Enterococcus faecalis RM4679, a genome-scale metabolic model of Enterococcus faecalis RM4679, version 2.01: 11 reactions and 12 genes.

- D-Erythrose 4-phosphate + Water + Phosphoenolpyruvate → 2-Dehydro-3-deoxy-D-arabino-heptonate 7-phosphate + hydrogenphosphate in the cytosol. 3-deoxy-D-arabino-heptulosonate 7-phosphate synthetase (EC 4.1.2.15), encoded by UCO_RS12260 and unknown genes.
- 2-Dehydro-3-deoxy-D-arabino-heptonate 7-phosphate → 3-Dehydroquinate + hydrogenphosphate in the cytosol. 3-dehydroquinate synthase (EC 4.2.3.4), encoded by UCO_RS12265.
- 3-Dehydroquinate → 3-Dehydroshikimate + Water in the cytosol. 3-dehydroquinate dehydratase, irreversible (EC 4.2.1.10), encoded by UCO_RS13050.
- 3-Dehydroshikimate + proton + Nicotinamide adenine dinucleotide phosphate - reduced ⇌ Nicotinamide adenine dinucleotide phosphate + Shikimate in the cytosol. shikimate dehydrogenase (EC 1.1.1.25), encoded by UCO_RS12255.
- ATP + Shikimate → ADP + proton + Shikimate 5-phosphate in the cytosol. shikimate kinase (EC 2.7.1.71), encoded by 1158625.3.1659_1.peg.
- Phosphoenolpyruvate + Shikimate 5-phosphate ⇌ 5-O-(1-Carboxyvinyl)-3-phosphoshikimate + hydrogenphosphate in the cytosol. 3-phosphoshikimate 1-carboxyvinyltransferase (EC 2.5.1.19), encoded by 1158625.3.1658.peg.
- 5-O-(1-Carboxyvinyl)-3-phosphoshikimate → chorismate + hydrogenphosphate in the cytosol. chorismate synthase (EC 4.2.3.5), encoded by 1158625.3.1656.peg.
- chorismate → Prephenate in the cytosol. chorismate mutase (EC 5.4.99.5), encoded by 1158625.3.308_10.peg.
- L-Arogenate + Oxaloacetate ⇌ L-aspartate + Prephenate in the cytosol. L-arogenate:2-oxoglutarate aminotransferase (EC 2.6.1.57), encoded by 1158625.3.201_21.peg or 1158625.3.2250_21.peg or 1158625.3.979_21.peg.
- proton + Prephenate → Carbon dioxide + Water + keto-phenylpyruvate in the cytosol. prephenate dehydratase (EC 4.2.1.51), encoded by 1158625.3.1660_13.peg.
- 2-Oxoglutarate + L-phenylalanine ⇌ L-glutamate + keto-phenylpyruvate in the cytosol. Phenylalanine Transaminase (EC 2.6.1.1, 2.6.1.42, 2.6.1.5, 2.6.1.57, 2.6.1.58, 2.6.1.9), encoded by 1158625.3.201_21.peg or 1158625.3.2250_21.peg or 1158625.3.979_21.peg.

Genes: 1158625.3.308_10.peg, 1158625.3.1656.peg, UCO_RS12260, UCO_RS12265, UCO_RS13050, 1158625.3.201_21.peg, 1158625.3.2250_21.peg, 1158625.3.979_21.peg, 1158625.3.1660_13.peg, 1158625.3.1658.peg, UCO_RS12255, 1158625.3.1659_1.peg

Subsystem: Phenylalanine metabolism